MEint4252Balanced (celawson87/reverseEcology): Peptidoglycan Biosynthesis|UDP-N-acetylmuramate from Fructose-6-phosphate Biosynthesis|Peptidoglycan Biosynthesis 2
Organism: an organism or community that the file does not name
3 reactions and 3 genes.

1. UTP:N-acetyl-alpha-D-glucosamine-1-phosphate uridylyltransferase (rxn00293), EC 2.7.7.23
   N-Acetyl-D-glucosamine1-phosphate + UTP <=> PPi + UDP-N-acetylglucosamine  (cytoplasm)
   Genes: kb|g.236121.CDS.516 and kb|g.236121.CDS.516

2. Phosphoenolpyruvate:UDP-N-acetyl-D-glucosamine (rxn00461), EC 2.5.1.7
   Phosphoenolpyruvate + UDP-N-acetylglucosamine <=> H+ + Phosphate + UDP-N-acetylglucosamine enolpyruvate  (cytoplasm)
   Genes: kb|g.236121.CDS.794

3. UDP-N-acetylmuramate:NADP+ oxidoreductase (rxn02285), EC 1.1.1.158
   NADP + UDP-MurNAc <=> H+ + NADPH + UDP-N-acetylglucosamine enolpyruvate  (cytoplasm)
   Genes: kb|g.236121.CDS.213

Genes: kb|g.236121.CDS.794, kb|g.236121.CDS.516, kb|g.236121.CDS.213